halo_metacyc_kegg (Halo-GEM): fatty acid biosynthesis initiation (bacteria and plants)
Organism: an organism that the file does not name
3 reactions and 4 genes.

reaction | equation | compartment | EC | gene rule | PMID
acetyl-CoA carboxylase;biotin carboxylase;acetyl/propionyl-coa carboxylase alpha chain;acetyl-CoA carboxyltransferase;acetyl CoA carboxytransferase;acetyl-CoA carboxytransferase | acetyl-CoA + a [BCCP dimer]-N6-carboxybiotinyl-L-lysine → malonyl-CoA + a [BCCP dimer]-N6-biotinyl-L-lysine | system | 2.1.3.15 | TD01GL000539 or TD01GL001636 | -
[acp] S-malonyltransferase;malonyl CoA-acyl carrier protein transacylase;malonyl CoA-acyl carrier protein transacylase, mitochondrial;[acyl-carrier protein] S-malonyltransferase;malonyl-CoA:ACP transacylase;[acyl-carrier-protein] S-malonyltransferase | Acyl carrier protein + malonyl-CoA → CoA + Malonyl-acyl-carrierprotein- | system | 2.3.1.39 | TD01GL002268 | -
beta-ketoacyl-[acp] synthase;acetoacyl-[acp] synthase;beta-ketoacyl-ACP synthase;beta-ketoacyl-[acyl-carrier-protein] synthase | acetyl-CoA + Malonyl-acyl-carrierprotein- + H+ → Acetoacetyl-ACP + CO2 + CoA | system | 2.3.1.180 | TD01GL003141 | -